One subsystem of AGORA2 Staphylococcus aureus subsp aureus 21264, a genome-scale metabolic model of Staphylococcus aureus subsp aureus 21264, version 2.01: 9 reactions and 8 genes.

1. acetyl-CoA C-acyltransferase (butanoyl-CoA) (r), EC 2.3.1.16
   Acetyl-CoA + Butanoyl-CoA ⇌ 3-Oxohexanoyl-CoA + CoA  (cytosol)
   Genes: (SA21264_RS14130 or SA21264_RS14410 or SA21264_RS15440) or (SA21264_RS14410 or SA21264_RS15440)
   MetaNetX MNXR343

2. acetyl-CoA C-acyltransferase (hexanoyl-CoA) (r), EC 2.3.1.16
   Acetyl-CoA + Hexanoyl-CoA (n-C6:0CoA) ⇌ 3-Oxooctanoyl-CoA + CoA  (cytosol)
   Genes: SA21264_RS14410 or SA21264_RS15440 or SA21264_RS14130
   MetaNetX MNXR344

3. acetyl-CoA C-acyltransferase (octanoyl-CoA) (r), EC 2.3.1.16
   Acetyl-CoA + Octanoyl-CoA (n-C8:0CoA) ⇌ 3-Oxodecanoyl-CoA + CoA  (cytosol)
   Genes: SA21264_RS14410 or SA21264_RS15440 or SA21264_RS14130
   MetaNetX MNXR345

4. acetyl-CoA C-acyltransferase (decanoyl-CoA) (r), EC 2.3.1.16
   Acetyl-CoA + Decanoyl-CoA (n-C10:0CoA) ⇌ 3-Oxododecanoyl-CoA + CoA  (cytosol)
   Genes: SA21264_RS15440 or SA21264_RS14410 or SA21264_RS14130
   MetaNetX MNXR346

5. acetyl-CoA C-acyltransferase (dodecanoyl-CoA) (r), EC 2.3.1.16
   Acetyl-CoA + Dodecanoyl-CoA (n-C12:0CoA) ⇌ 3-Oxotetradecanoyl-CoA + CoA  (cytosol)
   Genes: SA21264_RS14130 or SA21264_RS15440 or SA21264_RS14410
   MetaNetX MNXR347

6. acetyl-CoA C-acyltransferase (tetradecanoyl-CoA) (r), EC 2.3.1.16
   Acetyl-CoA + Tetradecanoyl-CoA (n-C14:0CoA) ⇌ 3-oxopalmitoyl-CoA(4-) + CoA  (cytosol)
   Genes: SA21264_RS14130 or SA21264_RS14410 or SA21264_RS15440
   MetaNetX MNXR348

7. Acetyl Coenzyme A Carboxylase, EC 6.4.1.2
   Acetyl-CoA + ATP + Bicarbonate → ADP + H+ + Malonyl-CoA + phosphate  (cytosol)
   Genes: SA21264_RS07925 or SA21264_RS07930
   Rhea 11311; KEGG R00742; MetaNetX MNXR95219

8. Malonyl Coenzyme A-Acp Transacylase, EC 2.3.1.85
   acyl carrier protein + Malonyl-CoA ⇌ CoA + Malonyl-[acyl-carrier protein]  (cytosol)
   Genes: SA21264_RS17560
   MetaNetX MNXR35619

9. Acetyl Coenzyme A Acp Transacylase, EC 2.3.1.38
   acyl carrier protein + Acetyl-CoA ⇌ Acetyl-ACP + CoA  (cytosol)
   Genes: SA21264_RS12765 and SA21264_RS12770
   MetaNetX MNXR35617

Genes: SA21264_RS14130, SA21264_RS14410, SA21264_RS15440, SA21264_RS07925, SA21264_RS07930, SA21264_RS12765, SA21264_RS12770, SA21264_RS17560

Subsystem: Fatty acid oxidation